EMBL GEMs Bacillus persicus B48 IBRC M 10115 DSM 25386 CECT 8001: Pyrimidine metabolism
Organism: Bacillus persicus B48 IBRC M 10115 DSM 25386 CECT 8001
4 reactions and 4 genes.
The model file names no subsystems; reactions are grouped by the subsystem or pathway that their identifiers have in BiGG, VMH, KEGG or MetaCyc, so a group may be only a fragment of its pathway.

- DCMP + H+ + H2O ⇌ DUMP + Ammonium in the cytosol. DCMP deaminase (EC 3.5.4.12), encoded by WP_090741105.1.
- Cytosine + Alpha-D-Ribose 1-phosphate → Cytidine + Phosphate in the cytosol. Pyrimidine-nucleoside phosphorylase (cytosine) (EC 2.4.2.2), encoded by WP_090744746.1.
- Cytidine + ITP → CMP + H+ + IDP in the cytosol. ITP:cytidine 5'-phosphotransferase (EC 2.7.1.48), encoded by WP_090741144.1.
- ITP + Uridine → H+ + IDP + UMP in the cytosol. Uridine kinase (ITP:Uridine) (EC 2.7.1.48), encoded by WP_090740118.1 or WP_090741144.1.

Genes: WP_090741105.1, WP_090741144.1, WP_090744746.1, WP_090740118.1